Vitamin B2 metabolism in Cutibacterium acnes HL056PA1
Subsystem of AGORA2 Cutibacterium acnes HL056PA1, a genome-scale metabolic model of Cutibacterium acnes HL056PA1, version 2.01. It holds 13 reactions and 13 genes.

1. 3,4-Dihydroxy-2-butanone-4-phosphate synthase, EC 4.1.99.12
   D-ribulose 5-phosphate(2-) → 3,4-dihydroxy-2-butanone 4-phosphate + Formate + proton  (cytosol)
   Genes: 765119.3.1849_6.peg

2. riboflavin synthase, EC 2.5.1.9
   4-(1-D-Ribitylamino)-5-aminouracil + 3,4-dihydroxy-2-butanone 4-phosphate → 6,7-Dimethyl-8-(1-D-ribityl)lumazine + 2 Water + hydrogenphosphate  (cytosol)
   Genes: 765119.3.1848_8.peg

3. riboflavin synthase, EC 2.5.1.9
   2 6,7-Dimethyl-8-(1-D-ribityl)lumazine → 4-(1-D-Ribitylamino)-5-aminouracil + Riboflavin  (cytosol)
   Genes: 765119.3.1850_10.peg

4. Riboflavin Kinase, EC 2.7.1.26
   ATP + Riboflavin → ADP + FMN + proton  (cytosol)
   Genes: 765119.3.100_17_19.peg

5. FMN Adenylyltransferase, EC 2.7.7.2
   ATP + FMN + proton → Flavin adenine dinucleotide oxidized + Diphosphate  (cytosol)
   Genes: 765119.3.100_17_19.peg

6. diaminohydroxyphosphoribosylaminopryrimidine deaminase (25drapp), EC 3.5.4.26
   2,5-Diamino-6-(ribosylamino)-4-(3H)-pyrimidinone 5-phosphate + Water + proton → 5-Amino-6-(5-phosphoribosylamino)uracil + Ammonium  (cytosol)
   Genes: 765119.3.1851_2_5.peg

7. 5-amino-6-(5-phosphoribosylamino)uracil reductase, EC 1.1.1.193
   5-Amino-6-(5-phosphoribosylamino)uracil + proton + Nicotinamide adenine dinucleotide phosphate - reduced → 5-Amino-6-(5-phosphoribitylamino)uracil + Nicotinamide adenine dinucleotide phosphate  (cytosol)
   Genes: 765119.3.1851_2_5.peg

8. pyrimidine phosphatase, EC 3.1.3.-
   5-Amino-6-(5-phosphoribitylamino)uracil + Water → 4-(1-D-Ribitylamino)-5-aminouracil + hydrogenphosphate  (cytosol)

9. Ferroxidase, EC 1.16.3.1
   4 Fe2+ + 4 proton + O2 → 4 Fe3+ + 2 Water  (cytosol)
   Genes: HMPREF9617_RS10135

10. GTP cyclohydrolase II, EC 3.5.4.25
   GTP + 3 Water → 2,5-Diamino-6-hydroxy-4-(5-phosphoribosylamino)-pyrimidine + Formate + 2 proton + Diphosphate  (cytosol)
   Genes: 765119.3.1849_6.peg

11. diaminohydroxyphosphoribosylaminopyrimidine deaminase, EC 3.5.4.26
   2,5-Diamino-6-hydroxy-4-(5-phosphoribosylamino)-pyrimidine + Water + proton → 5-Amino-6-(5-phosphoribosylamino)uracil + Ammonium  (cytosol)
   Genes: (WP_032500438.1 or HMPREF9617_RS02585) and HMPREF9617_RS02585

12. GTP diphosphokinase, EC 2.7.6.5
   ATP + GTP → AMP + Guanosine 3-diphosphate 5-triphosphate + proton  (cytosol)
   Genes: HMPREF9617_RS05035 or WP_002515690.1

13. 5-Nucleotidase (dTMP), EC 3.1.3.35, 3.1.3.5, 3.1.3.89
   Water + NMN → hydrogenphosphate + N-Ribosylnicotinamide  (cytosol)
   Genes: HMPREF9617_RS10325 or HMPREF9617_RS10320 or HMPREF9617_RS10315